One subsystem of Path2Models BMID000000141659, a genome-scale metabolic model of Pseudoxanthomonas suwonensis (strain 11-1): 8 reactions and 8 genes.
The model assigns no subsystems; reactions are grouped by the KEGG pathway of their KEGG reaction, so a group may be only a fragment of its pathway. Arrows are two-way because the pipeline did not curate directions.

- 3,4-dihydroxyphenylethyleneglycol + NAD(+) ⇌ H(+) + NADH(2-) + 3,4-dihydroxymandelaldehyde in the intracellular. 3,4-dihydroxyphenylethyleneglycol:NAD+ oxidoreductase (EC 1.1.1.1), encoded by Psesu_2747.
- 4-maleylacetoacetate ⇌ 4-fumarylacetoacetate(2-) in the intracellular. 4-Maleylacetoacetate cis-trans-isomerase (EC 5.2.1.2), encoded by Psesu_2468.
- H2O + 4-fumarylacetoacetate(2-) ⇌ H(+) + acetoacetate + fumarate(2-) in the intracellular. 4-fumarylacetoacetate fumarylhydrolase (EC 3.7.1.2), encoded by Psesu_2469.
- H(+) + 4-maleylacetoacetate ⇌ homogentisate + dioxygen in the intracellular. Homogentisate:oxygen 1,2-oxidoreductase (decyclizing) (EC 1.13.11.5), encoded by Psesu_2515.
- CO(2) + homogentisate ⇌ 3-(4-hydroxyphenyl)pyruvate + dioxygen in the intracellular. 4-Hydroxyphenylpyruvate:oxygen oxidoreductase (hydroxylating,decarboxylating) (EC 1.13.11.27), encoded by Psesu_2516.
- 2-oxoglutarate + L-tyrosine zwitterion ⇌ 3-(4-hydroxyphenyl)pyruvate + L-glutamate in the intracellular. L-tyrosine:2-oxoglutarate aminotransferase (EC 2.6.1.1, 2.6.1.5, 2.6.1.57, 2.6.1.9), encoded by Psesu_1735 or Psesu_1818 or Psesu_0039.
- H(+) + H2O + dioxygen + L-tyrosine zwitterion ⇌ H(+) + NH4(+) + 3-(4-hydroxyphenyl)pyruvate + hydrogen peroxide in the intracellular. L-Tyrosine:oxygen oxidoreductase (deaminating) (EC 1.4.3.2), encoded by Psesu_0039 or Psesu_1735 or Psesu_1818.
- pyruvate + L-tyrosine zwitterion ⇌ 3-(4-hydroxyphenyl)pyruvate + L-alanine zwitterion in the intracellular. L-tyrosine:pyruvate aminotransferase (EC 2.6.1.58), encoded by Psesu_0039 or Psesu_1735 or Psesu_1818.

Subsystem: Tyrosine metabolism